Drug metabolism in Homo sapiens (part 3 of 4)
Subsystem of Generic genome-scale metabolic model of Homo sapiens (QuantitativeBiology/ai-hackathon-humangem), a genome-scale metabolic model of Homo sapiens. It holds 572 reactions and 54 genes.

290. cytochrome P450 (atorvastatin-lactone), EC 1.14.13.-, 1.14.14.1
   H+ + NADPH + O2 + atorvastatin-lactone → H2O + NADP+ + 4-hydroxy-atorvastatin-lactone / para-hydroxy-atorvastatin lactone  (endoplasmic reticulum)
   Genes: CYP3A5 or CYP3A4
   Evidence: PMID 14531725, 9804052, 12036392, 15998357, 16388406, 18720283

291. 4HATVLACitr
   4-hydroxy-atorvastatin-lactone / para-hydroxy-atorvastatin lactone [endoplasmic reticulum] ⇌ 4-hydroxy-atorvastatin-lactone / para-hydroxy-atorvastatin lactone [cytosol]

292. conversion of 4-hydroxy-atorvastatin-lactone to its acid form in hepatocytes, EC 3.1.1.2
   H2O + 4-hydroxy-atorvastatin-lactone / para-hydroxy-atorvastatin lactone → H+ + 4-hydroxy-atorvastatin-acid / para-hydroxy-atorvastatin acid  (cytosol)
   Genes: PON3
   Evidence: PMID 11038166, 14531725, 11950779

293. efflux of 4-hydroxy-atorvastatin-acid into bile
   ATP [cytosol] + H2O [cytosol] + 4-hydroxy-atorvastatin-acid / para-hydroxy-atorvastatin acid [cytosol] → ADP [cytosol] + H+ [cytosol] + Pi [cytosol] + 4-hydroxy-atorvastatin-acid / para-hydroxy-atorvastatin acid [extracellular]
   Genes: ABCC2 or ABCB1
   Evidence: PMID 17470524, 16258024

294. efflux of 4-hydroxy-atorvastatin-acid into portal blood
   4-hydroxy-atorvastatin-acid / para-hydroxy-atorvastatin acid [cytosol] ⇌ 4-hydroxy-atorvastatin-acid / para-hydroxy-atorvastatin acid [extracellular]
   Evidence: PMID 14531725, 9804052, 12036392, 18720283

295. conversion of 4-hydroxy-atorvastatin-lactone to its acid form in hepatocytes
   ATP + 4-hydroxy-atorvastatin-acid / para-hydroxy-atorvastatin acid → AMP + PPi + 4-hydroxy-atorvastatin-lactone / para-hydroxy-atorvastatin lactone  (cytosol)
   Evidence: PMID 11038166, 14531725, 11950779

296. efflux of 4-hydroxy-atorvastatin-lactone into bile
   ATP [cytosol] + H2O [cytosol] + 4-hydroxy-atorvastatin-lactone / para-hydroxy-atorvastatin lactone [cytosol] → ADP [cytosol] + H+ [cytosol] + Pi [cytosol] + 4-hydroxy-atorvastatin-lactone / para-hydroxy-atorvastatin lactone [extracellular]
   Genes: ABCC2 or ABCB1
   Evidence: PMID 17470524, 16258024

297. efflux of 4-hydroxy-atorvastatin-lactone into portal blood
   4-hydroxy-atorvastatin-lactone / para-hydroxy-atorvastatin lactone [cytosol] ⇌ 4-hydroxy-atorvastatin-lactone / para-hydroxy-atorvastatin lactone [extracellular]
   Evidence: PMID 14531725, 9804052, 12036392, 18720283

298. 4HATVACIDitr
   4-hydroxy-atorvastatin-acid / para-hydroxy-atorvastatin acid [endoplasmic reticulum] ⇌ 4-hydroxy-atorvastatin-acid / para-hydroxy-atorvastatin acid [cytosol]

299. UDP glucuronosyltransferase (atorvastatin-lactone), EC 2.4.1.17
   UDP-glucuronate + atorvastatin-lactone → H+ + UDP + atorvastatin-lactone-ether-glucuronide / G3  (endoplasmic reticulum)
   Genes: UGT2B7 or UGT1A1 or UGT1A8 or UGT1A3 or UGT1A4
   Evidence: PMID 17470524

300. atorvastatin-lactone-ether... hydrolysis
   H2O + atorvastatin-lactone-ether-glucuronide / G3 → glucuronate + atorvastatin-lactone  (endoplasmic reticulum)
   Evidence: PMID 17470524

301. ATVACIDitr
   atorvastatin-acid [cytosol] ⇌ atorvastatin-acid [endoplasmic reticulum]

302. oxidation of atorvastatin acid to 2-hydroxy-atorvastatin-acid in hepatocytes, EC 1.14.13.-, 1.14.14.1
   H+ + NADPH + O2 + atorvastatin-acid → H2O + NADP+ + 2-hydroxy-atorvastatin-acid / ortho-hydroxy-atorvastatin acid  (endoplasmic reticulum)
   Genes: CYP3A5 or CYP2C8 or CYP3A4
   Evidence: PMID 14531725, 9804052, 12036392, 15998357, 16388406, 18720283

303. glucuronidation of 2-hydroxy-atorvastatin-acid in hepatocytes, EC 2.4.1.17
   UDP-glucuronate + 2-hydroxy-atorvastatin-acid / ortho-hydroxy-atorvastatin acid → UDP + 2-hydroxy-atorvastatin-acyl-glucuronide  (endoplasmic reticulum)
   Genes: UGT1A3 or UGT1A4
   Evidence: PMID 17470524, 16258024

304. 2HATVACIDGLUCitr
   2-hydroxy-atorvastatin-acyl-glucuronide [endoplasmic reticulum] ⇌ 2-hydroxy-atorvastatin-acyl-glucuronide [cytosol]

305. efflux of 2-hydroxy-atorvastatin-acyl-glucuronide into bile
   ATP [cytosol] + H2O [cytosol] + 2-hydroxy-atorvastatin-acyl-glucuronide [cytosol] → ADP [cytosol] + H+ [cytosol] + Pi [cytosol] + 2-hydroxy-atorvastatin-acyl-glucuronide [extracellular]
   Genes: ABCC2 or ABCB1
   Evidence: PMID 17470524, 16258024

306. 2HATVACIDitr
   2-hydroxy-atorvastatin-acid / ortho-hydroxy-atorvastatin acid [endoplasmic reticulum] ⇌ 2-hydroxy-atorvastatin-acid / ortho-hydroxy-atorvastatin acid [cytosol]

307. conversion of 2-hydroxy-atorvastatin-acid to its lactone form in hepatocytes
   ATP + 2-hydroxy-atorvastatin-acid / ortho-hydroxy-atorvastatin acid → AMP + PPi + 2-hydroxy-atorvastatin-lactone / ortho-hydroxy-atorvastatin lactone  (cytosol)
   Evidence: PMID 11038166, 14531725, 11950779

308. conversion of 2-hydroxy-atorvastatin-lactone to its acid form in hepatocytes, EC 3.1.1.2
   H2O + 2-hydroxy-atorvastatin-lactone / ortho-hydroxy-atorvastatin lactone → H+ + 2-hydroxy-atorvastatin-acid / ortho-hydroxy-atorvastatin acid  (cytosol)
   Genes: PON3
   Evidence: PMID 11038166, 14531725, 11950779

309. efflux of 2-hydroxy-atorvastatin-acid into bile
   ATP [cytosol] + H2O [cytosol] + 2-hydroxy-atorvastatin-acid / ortho-hydroxy-atorvastatin acid [cytosol] → ADP [cytosol] + H+ [cytosol] + Pi [cytosol] + 2-hydroxy-atorvastatin-acid / ortho-hydroxy-atorvastatin acid [extracellular]
   Genes: ABCC2 or ABCB1
   Evidence: PMID 17470524, 16258024

310. efflux of 2-hydroxy-atorvastatin-acid into portal blood
   2-hydroxy-atorvastatin-acid / ortho-hydroxy-atorvastatin acid [cytosol] ⇌ 2-hydroxy-atorvastatin-acid / ortho-hydroxy-atorvastatin acid [extracellular]
   Evidence: PMID 14531725, 9804052, 12036392, 18720283

311. efflux of 2-hydroxy-atorvastatin-lactone into bile
   ATP [cytosol] + H2O [cytosol] + 2-hydroxy-atorvastatin-lactone / ortho-hydroxy-atorvastatin lactone [cytosol] → ADP [cytosol] + H+ [cytosol] + Pi [cytosol] + 2-hydroxy-atorvastatin-lactone / ortho-hydroxy-atorvastatin lactone [extracellular]
   Genes: ABCC2 or ABCB1
   Evidence: PMID 17470524, 16258024

312. efflux of 2-hydroxy-atorvastatin-lactone into portal blood
   2-hydroxy-atorvastatin-lactone / ortho-hydroxy-atorvastatin lactone [cytosol] ⇌ 2-hydroxy-atorvastatin-lactone / ortho-hydroxy-atorvastatin lactone [extracellular]
   Evidence: PMID 14531725, 9804052, 12036392, 18720283

313. oxidation of atorvastatin acid to 4-hydroxy-atorvastatin-acid in hepatocytes, EC 1.14.13.-, 1.14.14.1
   H+ + NADPH + O2 + atorvastatin-acid → H2O + NADP+ + 4-hydroxy-atorvastatin-acid / para-hydroxy-atorvastatin acid  (endoplasmic reticulum)
   Genes: CYP3A5 or CYP2C8 or CYP3A4
   Evidence: PMID 14531725, 9804052, 12036392, 15998357, 16388406, 18720283

314. UDP glucuronosyltransferase (atorvastatin-acid), EC 2.4.1.17
   UDP-glucuronate + atorvastatin-acid → UDP + atorvastatin-acyl-glucuronide / G2  (endoplasmic reticulum)
   Genes: UGT2B7 or UGT1A1 or UGT1A8 or UGT1A3 or UGT1A4
   Evidence: PMID 17470524

315. spontaneous conversion of glucuronide (G2) to lactone form of atorvastatin
   atorvastatin-acyl-glucuronide / G2 → glucuronate + atorvastatin-lactone  (endoplasmic reticulum)
   Evidence: PMID 17470524

316. UDP glucuronosyltransferase (atorvastatin-acid), EC 2.4.1.17
   2 UDP-glucuronate + atorvastatin-acid → 2 H+ + 2 UDP + atorvastatin-ether-glucuronide -G1  (endoplasmic reticulum)
   Genes: UGT1A9 or UGT1A3 or UGT1A4
   Evidence: PMID 17470524

317. atorvastatin-ether-glucuronide -G1 hydrolysis
   2 H2O + atorvastatin-ether-glucuronide -G1 → 2 glucuronate + atorvastatin-acid  (endoplasmic reticulum)
   Evidence: PMID 17470524

318. uptake of torasemide into hepatocytes via OAT1
   AKG [cytosol] + Na+ [extracellular] + Torasemide [extracellular] ⇌ AKG [extracellular] + Na+ [cytosol] + Torasemide [cytosol]
   Genes: SLC22A6
   Evidence: PMID 15039295, 16934049, 15592327, 10919840

319. uptake of torasemide into enterocytes via diffusion
   Torasemide [extracellular] ⇌ Torasemide [cytosol]

320. TMDitr
   Torasemide [cytosol] ⇌ Torasemide [endoplasmic reticulum]

321. tolyl methylhydroxylation of torasemide in hepatocytes, EC 1.14.13.-
   H+ + NADPH + O2 + Torasemide → H2O + NADP+ + Torasemide-M1  (endoplasmic reticulum)
   Genes: CYP2C9
   Evidence: PMID 7891318, 9474471, 15592327, 16969365, 19442083

322. oxidation of torasemide-M1 to M5 in hepatocytes, EC 1.14.13.-
   O2 + Torasemide-M1 → H+ + H2O + Torasemide-M5  (endoplasmic reticulum)
   Genes: CYP2C9
   Evidence: PMID 7891318, 9474471, 15592327, 16969365, 19442083

323. TMDM5itr
   Torasemide-M5 [cytosol] ⇌ Torasemide-M5 [endoplasmic reticulum]

324. TMDM1itr
   Torasemide-M1 [endoplasmic reticulum] ⇌ Torasemide-M1 [cytosol]

325. hydroxylation of torasemide to torasemide-M3 in hepatocytes
   H+ + NADPH + O2 + Torasemide → H2O + NADP+ + Torasemide-M3  (endoplasmic reticulum)
   Evidence: PMID 7891318, 9474471, 15592327, 16969365, 19442083

326. TMDM3itr
   Torasemide-M3 [cytosol] ⇌ Torasemide-M3 [endoplasmic reticulum]

327. efflux of losartan by P-gp from the enterocytes into lumen, EC 7.6.2.2
   ATP [cytosol] + H2O [cytosol] + Losartan [cytosol] → ADP [cytosol] + H+ [cytosol] + Pi [cytosol] + Losartan [extracellular]
   Genes: ABCB1
   Evidence: PMID 20103563

328. uptake of losartan via diffusion into enterocytes
   Losartan [extracellular] ⇌ Losartan [cytosol]
   Evidence: PMID 10725273, 18824524

329. LSTNitr
   Losartan [cytosol] ⇌ Losartan [endoplasmic reticulum]

330. oxidation of losartan to active metabolite EXP3174 (M6) in hepatocytes, EC 1.14.13.-
   O2 + Losartan → H+ + H2O + Losartan-E3174/ losartan-M6  (endoplasmic reticulum)
   Genes: CYP2C9 or CYP3A4
   Evidence: PMID 16029066, 7736913, 1352222, 8529329, 7736926, 11408373

331. glucuronidation of losartan-M6 to losartan-M4 in hepatocytes
   UDP-glucuronate + Losartan-E3174/ losartan-M6 → UDP + Losartan-M4 (glucuronide derivative)  (endoplasmic reticulum)
   Evidence: PMID 16029066, 1352222, 18378273

332. LSTNM4itr
   Losartan-M4 (glucuronide derivative) [cytosol] ⇌ Losartan-M4 (glucuronide derivative) [endoplasmic reticulum]

333. LST4EXPitr
   Losartan-E3174/ losartan-M6 [endoplasmic reticulum] ⇌ Losartan-E3174/ losartan-M6 [cytosol]

334. formation of losartan-N1-glucuronide in hepatocytes, EC 2.4.1.17
   UDP-glucuronate + Losartan → UDP + Losartan-N1-glucuronide  (endoplasmic reticulum)
   Genes: UGT1A10
   Evidence: PMID 18378273

335. LSTN1GLUCitr
   Losartan-N1-glucuronide [cytosol] ⇌ Losartan-N1-glucuronide [endoplasmic reticulum]

336. oxidation of losartan to Losartan-M1 in hepatocytes, EC 1.14.13.-
   H+ + NADPH + O2 + Losartan → H2O + NADP+ + Losartan-M1  (endoplasmic reticulum)
   Genes: CYP2C9 or CYP3A4
   Evidence: PMID 16029066, 1352222, 18378273

337. LSTNM1itr
   Losartan-M1 [cytosol] ⇌ Losartan-M1 [endoplasmic reticulum]

338. oxidation of losartan to Losartan-M2 in hepatocytes, EC 1.14.13.-
   H+ + NADPH + O2 + Losartan → H2O + NADP+ + Losartan-M2  (endoplasmic reticulum)
   Genes: CYP2C9 or CYP3A4
   Evidence: PMID 16029066, 1352222, 18378273

339. LSTNM2itr
   Losartan-M2 [cytosol] ⇌ Losartan-M2 [endoplasmic reticulum]

340. oxidation of losartan to Losartan-M5 in hepatocytes, EC 1.14.13.-
   H+ + NADPH + O2 + Losartan → H2O + NADP+ + Losartan-M5  (endoplasmic reticulum)
   Genes: CYP2C9 or CYP3A4
   Evidence: PMID 16029066, 1352222, 18378273

341. LSTNM5itr
   Losartan-M5 [cytosol] ⇌ Losartan-M5 [endoplasmic reticulum]

342. UDP glucuronosyltransferase (Losartan), EC 2.4.1.17
   UDP-glucuronate + Losartan → UDP + Losartan-N2-glucuronide / Losartan-M7  (endoplasmic reticulum)
   Genes: UGT2B7 or UGT2B17 or UGT1A9 or UGT1A1 or UGT1A8 or UGT1A10 or UGT1A3 or UGT1A7 or UGT1A4
   Evidence: PMID 16029066, 1352222, 18378273

343. LSTNM7itr
   Losartan-N2-glucuronide / Losartan-M7 [endoplasmic reticulum] ⇌ Losartan-N2-glucuronide / Losartan-M7 [cytosol]

344. uptake of Losartan-N2-glucuronide / Losartan-M7 into hepatocytes via diffusion
   Losartan-N2-glucuronide / Losartan-M7 [extracellular] ⇌ Losartan-N2-glucuronide / Losartan-M7 [cytosol]
   Evidence: PMID 16029066

345. efflux of Losartan-N1-glucuronide into hepatic vein
   Losartan-N1-glucuronide [cytosol] ⇌ Losartan-N1-glucuronide [extracellular]
   Evidence: PMID 9918907, 16029066, 9518174, 1352222

346. efflux of Losartan-M1 into hepatic vein
   Losartan-M1 [cytosol] ⇌ Losartan-M1 [extracellular]
   Evidence: PMID 9918907, 16029066, 9518174, 1352222

347. efflux of Losartan-M2 into hepatic vein
   Losartan-M2 [cytosol] ⇌ Losartan-M2 [extracellular]
   Evidence: PMID 9918907, 16029066, 9518174, 1352222

348. efflux of Losartan-M4 (glucuronide derivative) into hepatic vein
   Losartan-M4 (glucuronide derivative) [cytosol] ⇌ Losartan-M4 (glucuronide derivative) [extracellular]
   Evidence: PMID 9918907, 16029066, 9518174, 1352222

349. efflux of Losartan-M5 into hepatic vein
   Losartan-M5 [cytosol] ⇌ Losartan-M5 [extracellular]
   Evidence: PMID 9918907, 16029066, 9518174, 1352222

350. efflux of N-desmethyl-rosuvastatin into bile, EC 7.6.2.2
   ATP [cytosol] + H2O [cytosol] + N-desmethyl-rosuvastatin [cytosol] → ADP [cytosol] + H+ [cytosol] + Pi [cytosol] + N-desmethyl-rosuvastatin [extracellular]
   Genes: ABCG2
   Note: https://link.springer.com/chapter/10.1007/978-1-4419-0840-7_2

351. oxidation of nifepine to nitropyridine metabolite in hepatocytes
   NADP+ + nifedipine → H+ + NADPH + Nitropyridine metabolite of nifedipine  (cytosol)
   Evidence: PMID 3203042, 12814972, 3609112

352. exit of nitropyridine metabolite of nifedipine into portal vein
   Nitropyridine metabolite of nifedipine [cytosol] ⇌ Nitropyridine metabolite of nifedipine [extracellular]
   Evidence: PMID 3203042

353. NFDNPYitr
   Nitropyridine metabolite of nifedipine [cytosol] ⇌ Nitropyridine metabolite of nifedipine [endoplasmic reticulum]

354. demethylation of nitropyridine metabolite of nifedipine in hepatocytes
   SAH + Nitropyridine metabolite of nifedipine → SAM + acid metabolite of nifedipine  (endoplasmic reticulum)
   Evidence: PMID 3203042, 12814972, 3609112

355. oxidation of acid metabolite of nifedipine in hepatocytes, EC 1.14.13.-, 1.14.14.1
   H+ + NADPH + O2 + acid metabolite of nifedipine → H2O + NADP+ + hydroxy metabolite of nifedipine  (endoplasmic reticulum)
   Genes: CYP3A5 or CYP3A4
   Evidence: PMID 3203042, 12814972, 3609112

356. NFDOHitr
   hydroxy metabolite of nifedipine [endoplasmic reticulum] ⇌ hydroxy metabolite of nifedipine [cytosol]

357. lactonization of hydroxy metabolite of nifedipine in hepatocytes
   H+ + hydroxy metabolite of nifedipine ⇌ H2O + lactone form of nifedipine  (cytosol)
   Evidence: PMID 3203042, 12814972, 3609112

358. exit of lactone form of nifedipine into portal vein
   lactone form of nifedipine [cytosol] ⇌ lactone form of nifedipine [extracellular]
   Evidence: PMID 3203042

359. exit of hydroxy metabolite of nifedipine into portal vein
   hydroxy metabolite of nifedipine [cytosol] ⇌ hydroxy metabolite of nifedipine [extracellular]
   Evidence: PMID 3203042

360. NFDACitr
   acid metabolite of nifedipine [endoplasmic reticulum] ⇌ acid metabolite of nifedipine [cytosol]

361. exit of acid metabolite of nifedipine into portal vein
   acid metabolite of nifedipine [cytosol] ⇌ acid metabolite of nifedipine [extracellular]
   Evidence: PMID 3203042

362. efflux of pitavastatin-M3 into bile, EC 7.6.2.2
   ATP [cytosol] + H2O [cytosol] + pitavastatin-M3 [cytosol] → ADP [cytosol] + H+ [cytosol] + Pi [cytosol] + pitavastatin-M3 [extracellular]
   Genes: ABCG2
   Note: https://link.springer.com/chapter/10.1007/978-1-4419-0840-7_2

363. efflux of rosuvastatin-5S-lactone into bile, EC 7.6.2.2
   ATP [cytosol] + H2O [cytosol] + rosuvastatin-5S-lactone [cytosol] → ADP [cytosol] + H+ [cytosol] + Pi [cytosol] + rosuvastatin-5S-lactone [extracellular]
   Genes: ABCG2
   Note: https://link.springer.com/chapter/10.1007/978-1-4419-0840-7_2

364. conversion of lactone to open acid form of rosuvastatin, EC 3.1.1.81
   H2O + rosuvastatin-5S-lactone → H+ + rosuvastatin  (cytosol)
   Genes: PON3
   Evidence: PMID 14693307, 11256847, 22108655, 11950779, 15801541

365. efflux of thiomethyl-sulphoxide-acetaminophen-glucuronide into hepatic vein
   ATP [cytosol] + H2O [cytosol] + thiomethyl-sulphoxide-acetaminophen-glucuronide [cytosol] → ADP [cytosol] + H+ [cytosol] + Pi [cytosol] + thiomethyl-sulphoxide-acetaminophen-glucuronide [extracellular]
   Evidence: PMID 1026559, 11215692

366. 3OHACMPitr
   3-hydroxy-acetaminophen [cytosol] ⇌ 3-hydroxy-acetaminophen [endoplasmic reticulum]

367. AM1ACCSitr
   AM1Ac (cyclosporine) [cytosol] ⇌ AM1Ac (cyclosporine) [endoplasmic reticulum]

368. AM1CGLCitr
   AM1c-glucuronide (cyclosporine) [cytosol] ⇌ AM1c-glucuronide (cyclosporine) [endoplasmic reticulum]

369. EPOXTACitr
   31-O-Desmethyl,19-Hydroxy,37, 39-Epoxy-tacrolimus [cytosol] ⇌ 31-O-Desmethyl,19-Hydroxy,37, 39-Epoxy-tacrolimus [endoplasmic reticulum]

370. FVSTETitr
   des-isopropyl-dihydro-fluvastatin-tetranor [cytosol] ⇌ des-isopropyl-dihydro-fluvastatin-tetranor [endoplasmic reticulum]

371. glucuronidation of des-isopropyl-dihydro-fluvastatin-tetranor
   UDP-glucuronate + des-isopropyl-dihydro-fluvastatin-tetranor → H+ + UDP + des-isopropyl-dihydro-fluvastatin-tetranor-glucuronide  (endoplasmic reticulum)
   Evidence: PMID 8104114

372. FVSTETGLUitr
   des-isopropyl-dihydro-fluvastatin-tetranor-glucuronide [cytosol] ⇌ des-isopropyl-dihydro-fluvastatin-tetranor-glucuronide [endoplasmic reticulum]

373. GTACMPitr
   glucuronide-thiomethyl-acetaminophen conjugate [cytosol] ⇌ glucuronide-thiomethyl-acetaminophen conjugate [endoplasmic reticulum]

374. TSACMGLUCitr
   thiomethyl-sulphoxide-acetaminophen-glucuronide [cytosol] ⇌ thiomethyl-sulphoxide-acetaminophen-glucuronide [endoplasmic reticulum]

375. H2O2itr
   H2O2 [endoplasmic reticulum] ⇌ H2O2 [cytosol]
   Genes: AQP11 or AQP8
   Evidence: PMID 31546170

376. UDPRIBc
   H2O + NAD+ + UDP-glucuronate → CO2 + NADH + udp-ribose  (cytosol)

377. PAPSitr
   PAPS [endoplasmic reticulum] ⇌ PAPS [cytosol]

378. sulphation of acetaminophen in hepatocytes, EC 2.8.2.1
   PAPS + acetaminophen/paracetamol → H+ + PAP + sulphate-conjugate-acetaminophen  (cytosol)
   Genes: SULT1A1
   Evidence: PMID 2088871, 11535246, 9194521, 11215692

379. efflux of acetaminophen-sulphate into hepatic vein
   ATP [cytosol] + H2O [cytosol] + sulphate-conjugate-acetaminophen [cytosol] → ADP [cytosol] + H+ [cytosol] + Pi [cytosol] + sulphate-conjugate-acetaminophen [extracellular]
   Genes: ABCC3 or ABCC4
   Evidence: PMID 17640958

380. conjugation of cyclosporine with sulphate for excretion in hepatocytes
   PAPS + cyclosporine → H+ + PAP + cyclosporine-sulphate  (cytosol)
   Evidence: PMID 8361996

381. efflux of cyclosporine-sulphate into bile
   ATP [cytosol] + H2O [cytosol] + cyclosporine-sulphate [cytosol] → ADP [cytosol] + H+ [cytosol] + Pi [cytosol] + cyclosporine-sulphate [extracellular]
   Evidence: PMID 8361996, 8595701, 3276417, 1788988
   Note: https://link.springer.com/chapter/10.1007/978-1-4419-0840-7_2

382. efflux of cyclosporine-sulphate into hepatic vein
   cyclosporine-sulphate [cytosol] ⇌ cyclosporine-sulphate [extracellular]
   Evidence: PMID 8361996, 8595701, 3276417, 1788988
   Note: https://link.springer.com/chapter/10.1007/978-1-4419-0840-7_2

383. sulphation of thiomethyl-acetaminophen conjugate in hepatocytes
   PAPS + thiomethyl-conjugate-acetaminophen → H+ + PAP + sulphate-conjugate of thiomethyl-acetaminophen  (cytosol)
   Evidence: PMID 1026559

384. efflux of sulphate-thiomethyl-acetaminophen conjugate into hepatic vein
   ATP [cytosol] + H2O [cytosol] + sulphate-conjugate of thiomethyl-acetaminophen [cytosol] → ADP [cytosol] + H+ [cytosol] + Pi [cytosol] + sulphate-conjugate of thiomethyl-acetaminophen [extracellular]
   Evidence: PMID 1026559, 11215692

385. sulphation of thiomethyl-sulphoxide-conjugate of acetaminophen in hepatocytes
   PAPS + thiomethyl-sulphoxide-conjugate-acetaminophen → H+ + PAP + thiomethyl-sulphoxide-acetaminophen-sulphate  (cytosol)
   Evidence: PMID 1026559

386. efflux of thiomethyl-sulphoxide-acetaminophen-sulphate into hepatic vein
   ATP [cytosol] + H2O [cytosol] + thiomethyl-sulphoxide-acetaminophen-sulphate [cytosol] → ADP [cytosol] + H+ [cytosol] + Pi [cytosol] + thiomethyl-sulphoxide-acetaminophen-sulphate [extracellular]
   Evidence: PMID 1026559, 11215692

387. oxidation of tacrolimus in hepatocytes, EC 1.14.13.-, 1.14.14.1
   H+ + NADPH + O2 + Tacrolimus → 12-HT or M-VI, 12-hydroxy tacrolimus + H2O + NADP+  (endoplasmic reticulum)
   Genes: CYP3A5 or CYP3A4
   Evidence: PMID 16501005, 12190331, 7536652, 1382896, 17965516

388. 12HTACRitr
   12-HT or M-VI, 12-hydroxy tacrolimus [endoplasmic reticulum] ⇌ 12-HT or M-VI, 12-hydroxy tacrolimus [cytosol]

389. efflux of 12-hydroxy tacrolimus into intestinal lumen by ABC transporter
   ATP [cytosol] + 12-HT or M-VI, 12-hydroxy tacrolimus [cytosol] + H2O [cytosol] → ADP [cytosol] + 12-HT or M-VI, 12-hydroxy tacrolimus [extracellular] + H+ [cytosol] + Pi [cytosol]
   Evidence: PMID 12190331

390. exit of 12-hydroxy tacrolimus into portal blood
   12-HT or M-VI, 12-hydroxy tacrolimus [cytosol] ⇌ 12-HT or M-VI, 12-hydroxy tacrolimus [extracellular]
   Evidence: PMID 12676880, 8732283, 12676880

391. 13-O-desmethyl tacrolimus,... to 13,31-O-Didesmethyl-tacrolimus conversion
   13-O-desmethyl tacrolimus, 13-DMT or M-I + H+ + SAH → 13,31-O-Didesmethyl-tacrolimus + SAM  (endoplasmic reticulum)
   Evidence: PMID 12190331, 7536652, 17965516

392. 13HTACRitr
   13,31-O-Didesmethyl-tacrolimus [endoplasmic reticulum] ⇌ 13,31-O-Didesmethyl-tacrolimus [cytosol]

393. efflux of 13,31-O-Didesmethyl-tacrolimus into bile
   ATP [cytosol] + 13,31-O-Didesmethyl-tacrolimus [cytosol] + H2O [cytosol] → ADP [cytosol] + 13,31-O-Didesmethyl-tacrolimus [extracellular] + H+ [cytosol] + Pi [cytosol]
   Evidence: PMID 10348790, 17965516, 12190331, 7534100

394. exit of 13,31-O-Didesmethyl-tacrolimus into hepatic vein
   13,31-O-Didesmethyl-tacrolimus [cytosol] → 13,31-O-Didesmethyl-tacrolimus [extracellular]
   Evidence: PMID 10348790, 17965516, 12190331, 7534100

395. SAH to 13,31-O-Didesmethyl-tacrolimus conversion
   H+ + SAH + 31-DMT or M-II, 31-O-desmethyl tacrolimus → 13,31-O-Didesmethyl-tacrolimus + SAM  (endoplasmic reticulum)
   Evidence: PMID 12190331, 7536652, 17965516

396. demthylation of tacrolimus to 13-O-desmethyl tacrolimus in hepatocytes
   H+ + SAH + Tacrolimus → 13-O-desmethyl tacrolimus, 13-DMT or M-I + SAM  (endoplasmic reticulum)
   Evidence: PMID 16501005, 12190331, 7536652, 1382896

397. 13-O-desmethyl tacrolimus to 13,15-O-didesmethyl tacrolimus conversion
   13-O-desmethyl tacrolimus, 13-DMT or M-I + H+ + SAH → 13,15-O-didesmethyl tacrolimus + SAM  (endoplasmic reticulum)
   Evidence: PMID 16501005, 12190331, 7536652, 1382896

398. 1513TACRitr
   13,15-O-didesmethyl tacrolimus [endoplasmic reticulum] ⇌ 13,15-O-didesmethyl tacrolimus [cytosol]

399. 13,15-O-didesmethyl tacrolimus phosphorylation
   ATP [cytosol] + 13,15-O-didesmethyl tacrolimus [cytosol] + H2O [cytosol] → ADP [cytosol] + 13,15-O-didesmethyl tacrolimus [extracellular] + H+ [cytosol] + Pi [cytosol]
   Evidence: PMID 12190331

400. exit of 13,15-O-didesmethyl tacrolimus into portal blood
   13,15-O-didesmethyl tacrolimus [cytosol] ⇌ 13,15-O-didesmethyl tacrolimus [extracellular]
   Evidence: PMID 12676880, 8732283, 12676880

401. 13DMTitr
   13-O-desmethyl tacrolimus, 13-DMT or M-I [endoplasmic reticulum] ⇌ 13-O-desmethyl tacrolimus, 13-DMT or M-I [cytosol]

402. efflux of 13-O-desmethyl tacrolimus into intestinal lumen by ABC transporter
   ATP [cytosol] + 13-O-desmethyl tacrolimus, 13-DMT or M-I [cytosol] + H2O [cytosol] → ADP [cytosol] + 13-O-desmethyl tacrolimus, 13-DMT or M-I [extracellular] + H+ [cytosol] + Pi [cytosol]
   Evidence: PMID 12190331

403. exit of 13-O-desmethyl tacrolimus into portal blood
   13-O-desmethyl tacrolimus, 13-DMT or M-I [cytosol] ⇌ 13-O-desmethyl tacrolimus, 13-DMT or M-I [extracellular]
   Evidence: PMID 12676880, 8732283, 12676880

404. oxidation of 4-OH-midazolam to 1,4-Dihydroxy-midazolam in hepatocytes, EC 1.14.13.-, 1.14.14.1
   H+ + NADPH + O2 + 4-OH-midazolam → 1,4-Dihydroxy-midazolam + H2O + NADP+  (endoplasmic reticulum)
   Genes: CYP3A5 or CYP3A4
   Evidence: PMID 8689807, 3196361, 8185679, 18256203, 17635335

405. 14HMDZitr
   1,4-Dihydroxy-midazolam [endoplasmic reticulum] ⇌ 1,4-Dihydroxy-midazolam [cytosol]

406. efflux of 1,4-Dihydroxy-midazolam into hepatic vein
   1,4-Dihydroxy-midazolam [cytosol] ⇌ 1,4-Dihydroxy-midazolam [extracellular]
   Evidence: PMID 18256203, 7199324

407. oxidation of 1-OH-midazolam to 1,4-Dihydroxy-midazolam in hepatocytes, EC 1.14.13.-, 1.14.14.1
   1'-OH-midazolam + H+ + NADPH + O2 → 1,4-Dihydroxy-midazolam + H2O + NADP+  (endoplasmic reticulum)
   Genes: CYP3A5 or CYP3A4
   Evidence: PMID 8689807, 3196361, 8185679, 18256203, 17635335

408. 15-DMT or M-III to 13,15-O-didesmethyl tacrolimus conversion
   15-DMT or M-III, 15-O-desmethyl tacrolimus + H+ + SAH → 13,15-O-didesmethyl tacrolimus + SAM  (endoplasmic reticulum)
   Evidence: PMID 12190331, 7536652, 17965516

409. 15-DMT or M-III,... to 15,31-O-Didesmethyl-tacrolimus conversion
   15-DMT or M-III, 15-O-desmethyl tacrolimus + H+ + SAH → 15,31-O-Didesmethyl-tacrolimus + SAM  (endoplasmic reticulum)
   Evidence: PMID 12190331, 7536652, 17965516

410. 1531TACRitr
   15,31-O-Didesmethyl-tacrolimus [endoplasmic reticulum] ⇌ 15,31-O-Didesmethyl-tacrolimus [cytosol]

411. efflux of 15, 31-O-Didesmethyl-tacrolimus into bile
   ATP [cytosol] + 15,31-O-Didesmethyl-tacrolimus [cytosol] + H2O [cytosol] → ADP [cytosol] + 15,31-O-Didesmethyl-tacrolimus [extracellular] + H+ [cytosol] + Pi [cytosol]
   Evidence: PMID 10348790, 17965516, 12190331, 7534100

412. exit of 15, 31-O-Didesmethyl-tacrolimus into hepatic vein
   15,31-O-Didesmethyl-tacrolimus [cytosol] → 15,31-O-Didesmethyl-tacrolimus [extracellular]
   Evidence: PMID 10348790, 17965516, 12190331, 7534100

413. SAH to 15,31-O-Didesmethyl-tacrolimus conversion
   H+ + SAH + 31-DMT or M-II, 31-O-desmethyl tacrolimus → 15,31-O-Didesmethyl-tacrolimus + SAM  (endoplasmic reticulum)
   Evidence: PMID 12190331, 7536652, 17965516

414. demethylation of tacrolimus to 15-O-desmethyl tacrolimus in hepatocytes
   H+ + SAH + Tacrolimus → 15-DMT or M-III, 15-O-desmethyl tacrolimus + SAM  (endoplasmic reticulum)
   Evidence: PMID 16501005, 12190331, 7536652, 1382896

415. 15DMTitr
   15-DMT or M-III, 15-O-desmethyl tacrolimus [endoplasmic reticulum] ⇌ 15-DMT or M-III, 15-O-desmethyl tacrolimus [cytosol]

416. efflux of 15-O-desmethyl tacrolimus into intestinal lumen by ABC transporter
   ATP [cytosol] + 15-DMT or M-III, 15-O-desmethyl tacrolimus [cytosol] + H2O [cytosol] → ADP [cytosol] + 15-DMT or M-III, 15-O-desmethyl tacrolimus [extracellular] + H+ [cytosol] + Pi [cytosol]
   Evidence: PMID 12190331

417. exit of 15-O-desmethyl tacrolimus into portal blood
   15-DMT or M-III, 15-O-desmethyl tacrolimus [cytosol] ⇌ 15-DMT or M-III, 15-O-desmethyl tacrolimus [extracellular]
   Evidence: PMID 12676880, 8732283, 12676880

418. glucuronidation of 1-OH-midazolam in enterocytes, EC 2.4.1.17
   1'-OH-midazolam + UDP-glucuronate → 1'-OH-midazolam-glucuronide + H+ + UDP  (endoplasmic reticulum)
   Genes: UGT2B4 or UGT2B7 or UGT1A4
   Evidence: PMID 17998299

419. oxidation of midazolam to 1-OH-midazolam in hepatocytes, EC 1.14.13.-, 1.14.14.1
   H+ + NADPH + O2 + Midazolam → 1'-OH-midazolam + H2O + NADP+  (endoplasmic reticulum)
   Genes: CYP3A5 or CYP3A4
   Evidence: PMID 8689807, 3196361, 8185679, 18256203, 17635335

420. 1OHMDZitr
   1'-OH-midazolam [endoplasmic reticulum] ⇌ 1'-OH-midazolam [cytosol]

421. efflux of 1-OH-midazolam into portal blood
   1'-OH-midazolam [cytosol] ⇌ 1'-OH-midazolam [extracellular]
   Evidence: PMID 17498391

422. demethylation of tacrolimus to 31-O-desmethyl tacrolimus in hepatocytes
   H+ + SAH + Tacrolimus → SAM + 31-DMT or M-II, 31-O-desmethyl tacrolimus  (endoplasmic reticulum)
   Evidence: PMID 16501005, 12190331, 7536652, 1382896

423. 31DMTitr
   31-DMT or M-II, 31-O-desmethyl tacrolimus [endoplasmic reticulum] ⇌ 31-DMT or M-II, 31-O-desmethyl tacrolimus [cytosol]

424. efflux of 31-O-desmethyl tacrolimus into intestinal lumen by ABC transporter
   ATP [cytosol] + H2O [cytosol] + 31-DMT or M-II, 31-O-desmethyl tacrolimus [cytosol] → ADP [cytosol] + H+ [cytosol] + Pi [cytosol] + 31-DMT or M-II, 31-O-desmethyl tacrolimus [extracellular]
   Evidence: PMID 12190331

425. exit of 31-O-desmethyl tacrolimus into portal blood
   31-DMT or M-II, 31-O-desmethyl tacrolimus [cytosol] ⇌ 31-DMT or M-II, 31-O-desmethyl tacrolimus [extracellular]
   Evidence: PMID 12676880, 8732283, 12676880

426. conversion of 3-hydroxy-lovastatin lactone to acid form, EC 3.1.1.2
   H2O + 3''-hydroxy-lovastatin lactone form → H+ + 3''-hydroxy-lovastatin acid form  (cytosol)
   Genes: PON3
   Evidence: PMID 1929403

427. release of 3-hydroxy-lovastatin acid form into bile
   ATP [cytosol] + H2O [cytosol] + 3''-hydroxy-lovastatin acid form [cytosol] → ADP [cytosol] + H+ [cytosol] + Pi [cytosol] + 3''-hydroxy-lovastatin acid form [extracellular]
   Evidence: PMID 1929403

428. oxidation of acetaminophen to 3-OH-acetaminophen in hepatocytes, EC 1.14.13.-
   H+ + NADPH + O2 + acetaminophen/paracetamol → H2O + NADP+ + 3-hydroxy-acetaminophen  (endoplasmic reticulum)
   Genes: CYP2E1 or CYP2A6
   Evidence: PMID 27147854, 11095574